# ABC transporters - Halanaeroarchaeum sulfurireducens M27-SA2
KEGG pathway hsf02010
Organism: Halanaeroarchaeum sulfurireducens M27-SA2 (Prokaryotes > Archaea > Methanobacteriota > Halanaeroarchaeum)
The steps and any description are KEGG's general ones. This genome's genes are matched to them by orthology.
Class: Environmental Information Processing > Membrane transport

Interactions and regulation (reference wiring, genes placed by orthology):
* Key: -> activation, -| inhibition, => induced expression, =| repressed expression, --- binding, -+- dissociation, ..> indirect effect, -/- lost interaction, ... state change.
* Orthophosphate is linked to the complex of pstB + pstA + pstC + HLASA_0740 [pstS] (relation type not given)
* Molybdate/Tungstate is linked to the complex of cysA/HLASA_0964 [wtpC] + cysU/HLASA_0963 [wtpB] + HLASA_0270 [wtpA]/HLASA_0962 [wtpA] (relation type not given)
* Alkanesulfonate is linked to the complex of ssuB + ssuC + ssuA (relation type not given)
* Thiamine is linked to the complex of HLASA_2194 [thiQ] + HLASA_2193 [thiP] + HLASA_2192 [thiB] (relation type not given)
* L-Valine/L-Leucine/L-Isoleucine is linked to the complex of livF + livG + livM + livH + livK (relation type not given)
* Adenosine/Inosine/Uridine is linked to HLASA_1753 [bmpA] (relation type not given)
* Zinc cation is linked to the complex of znuC + HLASA_0535 [znuB] + znuA (relation type not given)
* Biotin is linked to the complex of cbiQ + abc21a + bioY (relation type not given)
* Biotin is linked to bioY (relation type not given)

Genes:
* HLASA_0270: sulfate/thiosulfate/molybdate ABC transporter substrate-binding protein [K15495]
* HLASA_0962: molybdenum ABC transporter substrate-binding protein [K15495]
* cysU (HLASA_0269): ABC transporter permease [K15496]
* HLASA_0963: sulfate ABC transporter permease [K15496]
* cysA (HLASA_0268): ABC transporter ATP-binding protein [K15497; EC 7.3.2.5, 7.3.2.6]
* HLASA_0964: spermidine/putrescine ABC transporter ATPase component [K15497; EC 7.3.2.5, 7.3.2.6]
* ssuA (HLASA_1031): putative sulfonate ABC transporter periplasmic substrate-binding protein [K15553]
* ssuC (HLASA_1033): putative sulfonate ABC transporter permease [K15554]
* ssuB (HLASA_1034): putative sulfonate ABC transporter ATP-binding protein [K15555; EC 7.6.2.14]
* HLASA_2192: ABC transporter substrate-binding protein [K02064]
* HLASA_2193: binding-protein-dependent transport systems inner membrane component [K02063]
* HLASA_2194: ABC transporter [K02062; EC 7.6.2.15]
* HLASA_1753: basic membrane protein [K07335]
* HLASA_0740: phosphate ABC transporter substrate-binding protein [K02040]
* pstC (HLASA_0739): phosphate ABC transporter, permease protein PstC [K02037]
* pstA (HLASA_0738): phosphate ABC transporter, permease protein PstA [K02038]
* pstB (HLASA_0737): phosphate ABC transporter ATP-binding protein [K02036; EC 7.3.2.1]
* livK (HLASA_0780): amino acid/amide ABC transporter substrate-binding protein [K01999]
* livH (HLASA_0779): amino acid/amide ABC transporter membrane protein 1, haat family [K01997]
* livM (HLASA_0778): amino acid/amide ABC transporter membrane protein 2, haat family [K01998]
* livG (HLASA_0777): amino acid/amide ABC transporter ATP-binding protein 1, haat family [K01995]
* livF (HLASA_0776): amino acid/amide ABC transporter ATP-binding protein 2, haat family [K01996]
* znuA (HLASA_0533): zinc ABC transporter periplasmic substrate-binding protein ZnuA [K09815]
* HLASA_0535: zinc ABC transporter permease [K09816]
* znuC (HLASA_0534): zinc ABC transporter ATP-binding protein ZnuC [K09817; EC 7.2.2.20]
* bioY (HLASA_0091): biotin synthesis protein [K03523]
* cbiQ (HLASA_0089): cobalt ABC transporter permease [K16783]
* abc21a (HLASA_0090): cobalt ABC transporter ATP-binding protein [K16784; EC 7.6.2.-]
* HLASA_0938: ABC transporter, ATP-binding/permease protein [K11085; EC 7.5.2.6]
* HLASA_1515: ABC-type multidrug transport system, ATPase and permease component [K11085; EC 7.5.2.6]
